Glycerolipid metabolism in Staphylococcus epidermidis ATCC 12228
Subsystem of KBase model GCF_000007645.1, a genome-scale metabolic model of Staphylococcus epidermidis ATCC 12228. It holds 4 reactions and 6 genes.
The model file names no subsystems; reactions are grouped by the subsystem or pathway that their identifiers have in BiGG, VMH, KEGG or MetaCyc, so a group may be only a fragment of its pathway.

- NAD + Glycerol <=> NADH + H+ + Glycerone in the cytosol. glycerol:NAD+ 2-oxidoreductase (EC 1.1.1.6), encoded by SE0235.
- ATP + Glycerol <=> ADP + H+ + Glycerol-3-phosphate in the cytosol. ATP:glycerol 3-phosphotransferase (EC 2.7.1.30), encoded by SE0978.
- NAD + Glycerol <=> NADH + H+ + D-Glyceraldehyde in the cytosol. Glycerol:NAD+ oxidoreductase (EC 1.1.1.-, 1.1.1.1, 1.1.1.21), encoded by SE0506 and SE0375.
- H2O + NAD + D-Glyceraldehyde => NADH + 2 H+ + Glycerate in the cytosol. D-Glyceraldehyde:NAD+ oxidoreductase (EC 1.2.1.3), encoded by SE1603 and SE1720.